ecYeastGEM_LpH (SysBioChalmers/workshops): Reactions with no subsystem (part 12 of 20)
Organism: Saccharomyces cerevisiae S288C
4272 reactions and 1137 genes.

2469. phosphatidylethanolamine (1-18:1, 2-16:1) transport, vacuolar membrane-ER membrane
   phosphatidylethanolamine (1-18:1, 2-16:1) [vacuolar membrane] => phosphatidylethanolamine (1-18:1, 2-16:1) [endoplasmic reticulum membrane]

2470. phosphatidylethanolamine (1-18:1, 2-16:1) transport, ER membrane-cell envelope (No1)
   phosphatidylethanolamine (1-18:1, 2-16:1) [endoplasmic reticulum membrane] + 2.1786e-06 prot_P39524 [cytoplasm] => phosphatidylethanolamine (1-18:1, 2-16:1) [cell envelope]
   Genes: DRS2 [YAL026C]

2471. phosphatidylethanolamine (1-18:1, 2-16:1) transport, ER membrane-cell envelope (reversible) (No1)
   phosphatidylethanolamine (1-18:1, 2-16:1) [cell envelope] + 2.1786e-06 prot_P39524 [cytoplasm] => phosphatidylethanolamine (1-18:1, 2-16:1) [endoplasmic reticulum membrane]
   Genes: DRS2 [YAL026C]

2472. phosphatidylethanolamine (1-18:1, 2-16:1) transport, Golgi membrane-ER membrane (reversible) (No1)
   phosphatidylethanolamine (1-18:1, 2-16:1) [endoplasmic reticulum membrane] + 2.1786e-06 prot_P39524 [cytoplasm] => phosphatidylethanolamine (1-18:1, 2-16:1) [Golgi membrane]
   Genes: DRS2 [YAL026C]

2473. phosphatidylethanolamine (1-16:0, 2-18:1) transport, Golgi membrane-ER membrane (No1)
   phosphatidylethanolamine (1-16:0, 2-18:1) [Golgi membrane] + 2.1786e-06 prot_P39524 [cytoplasm] => phosphatidylethanolamine (1-16:0, 2-18:1) [endoplasmic reticulum membrane]
   Genes: DRS2 [YAL026C]

2474. phosphatidylethanolamine (1-16:0, 2-18:1) [endoplasmic reticulum membrane] SLIME rxn
   phosphatidylethanolamine (1-16:0, 2-18:1) [endoplasmic reticulum membrane] => 0.718008 phosphatidylethanolamine backbone [endoplasmic reticulum membrane] + 0.256429 C16:0 chain [cytoplasm] + 0.282467 C18:1 chain [cytoplasm]

2475. phosphatidylethanolamine (1-16:0, 2-18:1) transport, ER membrane-lipid particle
   phosphatidylethanolamine (1-16:0, 2-18:1) [endoplasmic reticulum membrane] => phosphatidylethanolamine (1-16:0, 2-18:1) [lipid particle]

2476. phosphatidylethanolamine (1-16:0, 2-18:1) transport, ER membrane-lipid particle (reversible)
   phosphatidylethanolamine (1-16:0, 2-18:1) [lipid particle] => phosphatidylethanolamine (1-16:0, 2-18:1) [endoplasmic reticulum membrane]

2477. phosphatidylethanolamine (1-16:0, 2-18:1) transport, mitochondrial membrane-ER membrane (reversible)
   phosphatidylethanolamine (1-16:0, 2-18:1) [endoplasmic reticulum membrane] => phosphatidylethanolamine (1-16:0, 2-18:1) [mitochondrial membrane]

2478. phosphatidylethanolamine (1-16:0, 2-18:1) transport, mitochondrial membrane-ER membrane
   phosphatidylethanolamine (1-16:0, 2-18:1) [mitochondrial membrane] => phosphatidylethanolamine (1-16:0, 2-18:1) [endoplasmic reticulum membrane]

2479. phosphatidylethanolamine (1-16:0, 2-18:1) transport, vacuolar membrane-ER membrane (reversible)
   phosphatidylethanolamine (1-16:0, 2-18:1) [endoplasmic reticulum membrane] => phosphatidylethanolamine (1-16:0, 2-18:1) [vacuolar membrane]

2480. phosphatidylethanolamine (1-16:0, 2-18:1) transport, vacuolar membrane-ER membrane
   phosphatidylethanolamine (1-16:0, 2-18:1) [vacuolar membrane] => phosphatidylethanolamine (1-16:0, 2-18:1) [endoplasmic reticulum membrane]

2481. phosphatidylethanolamine (1-16:0, 2-18:1) transport, ER membrane-cell envelope (No1)
   phosphatidylethanolamine (1-16:0, 2-18:1) [endoplasmic reticulum membrane] + 2.1786e-06 prot_P39524 [cytoplasm] => phosphatidylethanolamine (1-16:0, 2-18:1) [cell envelope]
   Genes: DRS2 [YAL026C]

2482. phosphatidylethanolamine (1-16:0, 2-18:1) transport, ER membrane-cell envelope (reversible) (No1)
   phosphatidylethanolamine (1-16:0, 2-18:1) [cell envelope] + 2.1786e-06 prot_P39524 [cytoplasm] => phosphatidylethanolamine (1-16:0, 2-18:1) [endoplasmic reticulum membrane]
   Genes: DRS2 [YAL026C]

2483. phosphatidylethanolamine (1-16:0, 2-18:1) transport, Golgi membrane-ER membrane (reversible) (No1)
   phosphatidylethanolamine (1-16:0, 2-18:1) [endoplasmic reticulum membrane] + 2.1786e-06 prot_P39524 [cytoplasm] => phosphatidylethanolamine (1-16:0, 2-18:1) [Golgi membrane]
   Genes: DRS2 [YAL026C]

2484. phosphatidylethanolamine (1-16:1, 2-18:1) transport, Golgi membrane-ER membrane (No1)
   phosphatidylethanolamine (1-16:1, 2-18:1) [Golgi membrane] + 2.1786e-06 prot_P39524 [cytoplasm] => phosphatidylethanolamine (1-16:1, 2-18:1) [endoplasmic reticulum membrane]
   Genes: DRS2 [YAL026C]

2485. phosphatidylethanolamine (1-16:1, 2-18:1) [endoplasmic reticulum membrane] SLIME rxn
   phosphatidylethanolamine (1-16:1, 2-18:1) [endoplasmic reticulum membrane] => 0.715992 phosphatidylethanolamine backbone [endoplasmic reticulum membrane] + 0.254413 C16:1 chain [cytoplasm] + 0.282467 C18:1 chain [cytoplasm]

2486. phosphatidylethanolamine (1-16:1, 2-18:1) transport, ER membrane-lipid particle
   phosphatidylethanolamine (1-16:1, 2-18:1) [endoplasmic reticulum membrane] => phosphatidylethanolamine (1-16:1, 2-18:1) [lipid particle]

2487. phosphatidylethanolamine (1-16:1, 2-18:1) transport, ER membrane-lipid particle (reversible)
   phosphatidylethanolamine (1-16:1, 2-18:1) [lipid particle] => phosphatidylethanolamine (1-16:1, 2-18:1) [endoplasmic reticulum membrane]

2488. phosphatidylethanolamine (1-16:1, 2-18:1) transport, mitochondrial membrane-ER membrane (reversible)
   phosphatidylethanolamine (1-16:1, 2-18:1) [endoplasmic reticulum membrane] => phosphatidylethanolamine (1-16:1, 2-18:1) [mitochondrial membrane]

2489. phosphatidylethanolamine (1-16:1, 2-18:1) transport, mitochondrial membrane-ER membrane
   phosphatidylethanolamine (1-16:1, 2-18:1) [mitochondrial membrane] => phosphatidylethanolamine (1-16:1, 2-18:1) [endoplasmic reticulum membrane]

2490. phosphatidylethanolamine (1-16:1, 2-18:1) transport, vacuolar membrane-ER membrane (reversible)
   phosphatidylethanolamine (1-16:1, 2-18:1) [endoplasmic reticulum membrane] => phosphatidylethanolamine (1-16:1, 2-18:1) [vacuolar membrane]

2491. phosphatidylethanolamine (1-16:1, 2-18:1) transport, vacuolar membrane-ER membrane
   phosphatidylethanolamine (1-16:1, 2-18:1) [vacuolar membrane] => phosphatidylethanolamine (1-16:1, 2-18:1) [endoplasmic reticulum membrane]

2492. phosphatidylethanolamine (1-16:1, 2-18:1) transport, ER membrane-cell envelope (No1)
   phosphatidylethanolamine (1-16:1, 2-18:1) [endoplasmic reticulum membrane] + 2.1786e-06 prot_P39524 [cytoplasm] => phosphatidylethanolamine (1-16:1, 2-18:1) [cell envelope]
   Genes: DRS2 [YAL026C]

2493. phosphatidylethanolamine (1-16:1, 2-18:1) transport, ER membrane-cell envelope (reversible) (No1)
   phosphatidylethanolamine (1-16:1, 2-18:1) [cell envelope] + 2.1786e-06 prot_P39524 [cytoplasm] => phosphatidylethanolamine (1-16:1, 2-18:1) [endoplasmic reticulum membrane]
   Genes: DRS2 [YAL026C]

2494. phosphatidylethanolamine (1-16:1, 2-18:1) transport, Golgi membrane-ER membrane (reversible) (No1)
   phosphatidylethanolamine (1-16:1, 2-18:1) [endoplasmic reticulum membrane] + 2.1786e-06 prot_P39524 [cytoplasm] => phosphatidylethanolamine (1-16:1, 2-18:1) [Golgi membrane]
   Genes: DRS2 [YAL026C]

2495. phosphatidylethanolamine (1-18:0, 2-18:1) transport, Golgi membrane-ER membrane (No1)
   phosphatidylethanolamine (1-18:0, 2-18:1) [Golgi membrane] + 2.1786e-06 prot_P39524 [cytoplasm] => phosphatidylethanolamine (1-18:0, 2-18:1) [endoplasmic reticulum membrane]
   Genes: DRS2 [YAL026C]

2496. phosphatidylethanolamine (1-18:0, 2-18:1) [endoplasmic reticulum membrane] SLIME rxn
   phosphatidylethanolamine (1-18:0, 2-18:1) [endoplasmic reticulum membrane] => 0.746062 phosphatidylethanolamine backbone [endoplasmic reticulum membrane] + 0.284483 C18:0 chain [cytoplasm] + 0.282467 C18:1 chain [cytoplasm]

2497. phosphatidylethanolamine (1-18:0, 2-18:1) transport, ER membrane-lipid particle
   phosphatidylethanolamine (1-18:0, 2-18:1) [endoplasmic reticulum membrane] => phosphatidylethanolamine (1-18:0, 2-18:1) [lipid particle]

2498. phosphatidylethanolamine (1-18:0, 2-18:1) transport, ER membrane-lipid particle (reversible)
   phosphatidylethanolamine (1-18:0, 2-18:1) [lipid particle] => phosphatidylethanolamine (1-18:0, 2-18:1) [endoplasmic reticulum membrane]

2499. phosphatidylethanolamine (1-18:0, 2-18:1) transport, mitochondrial membrane-ER membrane (reversible)
   phosphatidylethanolamine (1-18:0, 2-18:1) [endoplasmic reticulum membrane] => phosphatidylethanolamine (1-18:0, 2-18:1) [mitochondrial membrane]

2500. phosphatidylethanolamine (1-18:0, 2-18:1) transport, mitochondrial membrane-ER membrane
   phosphatidylethanolamine (1-18:0, 2-18:1) [mitochondrial membrane] => phosphatidylethanolamine (1-18:0, 2-18:1) [endoplasmic reticulum membrane]

2501. phosphatidylethanolamine (1-18:0, 2-18:1) transport, vacuolar membrane-ER membrane (reversible)
   phosphatidylethanolamine (1-18:0, 2-18:1) [endoplasmic reticulum membrane] => phosphatidylethanolamine (1-18:0, 2-18:1) [vacuolar membrane]

2502. phosphatidylethanolamine (1-18:0, 2-18:1) transport, vacuolar membrane-ER membrane
   phosphatidylethanolamine (1-18:0, 2-18:1) [vacuolar membrane] => phosphatidylethanolamine (1-18:0, 2-18:1) [endoplasmic reticulum membrane]

2503. phosphatidylethanolamine (1-18:0, 2-18:1) transport, ER membrane-cell envelope (No1)
   phosphatidylethanolamine (1-18:0, 2-18:1) [endoplasmic reticulum membrane] + 2.1786e-06 prot_P39524 [cytoplasm] => phosphatidylethanolamine (1-18:0, 2-18:1) [cell envelope]
   Genes: DRS2 [YAL026C]

2504. phosphatidylethanolamine (1-18:0, 2-18:1) transport, ER membrane-cell envelope (reversible) (No1)
   phosphatidylethanolamine (1-18:0, 2-18:1) [cell envelope] + 2.1786e-06 prot_P39524 [cytoplasm] => phosphatidylethanolamine (1-18:0, 2-18:1) [endoplasmic reticulum membrane]
   Genes: DRS2 [YAL026C]

2505. phosphatidylethanolamine (1-18:0, 2-18:1) transport, Golgi membrane-ER membrane (reversible) (No1)
   phosphatidylethanolamine (1-18:0, 2-18:1) [endoplasmic reticulum membrane] + 2.1786e-06 prot_P39524 [cytoplasm] => phosphatidylethanolamine (1-18:0, 2-18:1) [Golgi membrane]
   Genes: DRS2 [YAL026C]

2506. phosphatidylethanolamine (1-18:1, 2-18:1) transport, Golgi membrane-ER membrane (No1)
   phosphatidylethanolamine (1-18:1, 2-18:1) [Golgi membrane] + 2.1786e-06 prot_P39524 [cytoplasm] => phosphatidylethanolamine (1-18:1, 2-18:1) [endoplasmic reticulum membrane]
   Genes: DRS2 [YAL026C]

2507. phosphatidylethanolamine (1-18:1, 2-18:1) [endoplasmic reticulum membrane] SLIME rxn
   phosphatidylethanolamine (1-18:1, 2-18:1) [endoplasmic reticulum membrane] => 0.744046 phosphatidylethanolamine backbone [endoplasmic reticulum membrane] + 0.564934 C18:1 chain [cytoplasm]

2508. phosphatidylethanolamine (1-18:1, 2-18:1) transport, ER membrane-lipid particle
   phosphatidylethanolamine (1-18:1, 2-18:1) [endoplasmic reticulum membrane] => phosphatidylethanolamine (1-18:1, 2-18:1) [lipid particle]

2509. phosphatidylethanolamine (1-18:1, 2-18:1) transport, ER membrane-lipid particle (reversible)
   phosphatidylethanolamine (1-18:1, 2-18:1) [lipid particle] => phosphatidylethanolamine (1-18:1, 2-18:1) [endoplasmic reticulum membrane]

2510. phosphatidylethanolamine (1-18:1, 2-18:1) transport, mitochondrial membrane-ER membrane (reversible)
   phosphatidylethanolamine (1-18:1, 2-18:1) [endoplasmic reticulum membrane] => phosphatidylethanolamine (1-18:1, 2-18:1) [mitochondrial membrane]

2511. phosphatidylethanolamine (1-18:1, 2-18:1) transport, mitochondrial membrane-ER membrane
   phosphatidylethanolamine (1-18:1, 2-18:1) [mitochondrial membrane] => phosphatidylethanolamine (1-18:1, 2-18:1) [endoplasmic reticulum membrane]

2512. phosphatidylethanolamine (1-18:1, 2-18:1) transport, vacuolar membrane-ER membrane (reversible)
   phosphatidylethanolamine (1-18:1, 2-18:1) [endoplasmic reticulum membrane] => phosphatidylethanolamine (1-18:1, 2-18:1) [vacuolar membrane]

2513. phosphatidylethanolamine (1-18:1, 2-18:1) transport, vacuolar membrane-ER membrane
   phosphatidylethanolamine (1-18:1, 2-18:1) [vacuolar membrane] => phosphatidylethanolamine (1-18:1, 2-18:1) [endoplasmic reticulum membrane]

2514. phosphatidylethanolamine (1-18:1, 2-18:1) transport, ER membrane-cell envelope (No1)
   phosphatidylethanolamine (1-18:1, 2-18:1) [endoplasmic reticulum membrane] + 2.1786e-06 prot_P39524 [cytoplasm] => phosphatidylethanolamine (1-18:1, 2-18:1) [cell envelope]
   Genes: DRS2 [YAL026C]

2515. phosphatidylethanolamine (1-18:1, 2-18:1) transport, ER membrane-cell envelope (reversible) (No1)
   phosphatidylethanolamine (1-18:1, 2-18:1) [cell envelope] + 2.1786e-06 prot_P39524 [cytoplasm] => phosphatidylethanolamine (1-18:1, 2-18:1) [endoplasmic reticulum membrane]
   Genes: DRS2 [YAL026C]

2516. phosphatidylethanolamine (1-18:1, 2-18:1) transport, Golgi membrane-ER membrane (reversible) (No1)
   phosphatidylethanolamine (1-18:1, 2-18:1) [endoplasmic reticulum membrane] + 2.1786e-06 prot_P39524 [cytoplasm] => phosphatidylethanolamine (1-18:1, 2-18:1) [Golgi membrane]
   Genes: DRS2 [YAL026C]

2517. draw_prot_P39525
   47.5548 prot_pool => prot_P39525  (cytoplasm)
   Genes: CEM1 [YER061C]

2518. draw_prot_P39540
   36.2334 prot_pool => prot_P39540  (cytoplasm)
   Genes: ELO1 [YJL196C]

2519. draw_prot_P39713
   46.0981 prot_pool => prot_P39713  (cytoplasm)
   Genes: BDH2 [YAL061W]

2520. (R)-Acetoin:NAD+ oxidoreductase (No1)
   (R)-acetoin + NAD + 1.8519e-06 prot_P39713 => H+ + NADH + diacetyl  (cytoplasm)
   Genes: BDH2 [YAL061W]

2521. (R)-Acetoin:NAD+ oxidoreductase (reversible) (No1)
   H+ + NADH + diacetyl + 1.5347e-05 prot_P39713 => (R)-acetoin + NAD  (cytoplasm)
   Genes: BDH2 [YAL061W]

2522. (R)-acetoin transport
   (R)-acetoin [cytoplasm] + H+ [cytoplasm] => H+ [nucleus] + (R)-acetoin [nucleus]

2523. (R)-acetoin transport (reversible)
   H+ [nucleus] + (R)-acetoin [nucleus] => (R)-acetoin [cytoplasm] + H+ [cytoplasm]

2524. Probable diacetyl reductase [(R)-acetoin forming] 2 (EC 1.1.1.303) (No1)
   NAD [nucleus] + (R)-acetoin [nucleus] + 1.8519e-06 prot_P39713 [cytoplasm] => H+ [cytoplasm] + diacetyl [nucleus] + NADH [nucleus]
   Genes: BDH2 [YAL061W]

2525. Probable diacetyl reductase [(R)-acetoin forming] 2 (EC 1.1.1.303) (reversible) (No1)
   H+ [cytoplasm] + diacetyl [nucleus] + NADH [nucleus] + 1.5347e-05 prot_P39713 [cytoplasm] => NAD [nucleus] + (R)-acetoin [nucleus]
   Genes: BDH2 [YAL061W]

2526. draw_prot_P39714
   41.5815 prot_pool => prot_P39714  (cytoplasm)
   Genes: BDH1 [YAL060W]

2527. draw_prot_P39979
   18.8141 prot_pool => prot_P39979  (cytoplasm)
   Genes: HPA3 [YEL066W]

2528. draw_prot_P39986
   135.267 prot_pool => prot_P39986  (cytoplasm)
   Genes: SPF1 [YEL031W]

2529. Manganese-transporting ATPase 1 (EC 3.6.3.-) (No1)
   ATP [cytoplasm] + H2O [cytoplasm] + Mn(2+) [cytoplasm] + 1.1111e-05 prot_P39986 [cytoplasm] => ADP [cytoplasm] + H+ [cytoplasm] + phosphate [cytoplasm] + Mn(2+) [endoplasmic reticulum]
   Genes: SPF1 [YEL031W]

2530. Manganese-transporting ATPase 1 (EC 3.6.3.-) (reversible) (No1)
   ADP [cytoplasm] + H+ [cytoplasm] + phosphate [cytoplasm] + Mn(2+) [endoplasmic reticulum] + 1.3889e-05 prot_P39986 [cytoplasm] => ATP [cytoplasm] + H2O [cytoplasm] + Mn(2+) [cytoplasm]
   Genes: SPF1 [YEL031W]

2531. Mn(2+) transport (reversible)
   H+ [cytoplasm] + Mn(2+) [cytoplasm] => H+ [extracellular] + Mn(2+) [extracellular]
   Genes: HIP1 [YGR191W]

2532. Mn(2+) transport
   H+ [extracellular] + Mn(2+) [extracellular] => H+ [cytoplasm] + Mn(2+) [cytoplasm]
   Genes: HIP1 [YGR191W]

2533. draw_prot_P39988
   35.5588 prot_pool => prot_P39988  (cytoplasm)
   Genes: BUD16 [YEL029C]

2534. draw_prot_P40009
   71.8513 prot_pool => prot_P40009  (cytoplasm)
   Genes: YND1 [YER005W]

2535. draw_prot_P40012
   59.7023 prot_pool => prot_P40012  (cytoplasm)
   Genes: HEM14 [YER014W]

2536. draw_prot_P40015
   53.94 prot_pool => prot_P40015  (cytoplasm)
   Genes: ISC1 [YER019W]

2537. draw_prot_P40025
   37.7185 prot_pool => prot_P40025  (cytoplasm)
   Genes: PHM8 [YER037W]

2538. lysoPA phosphatase (16:0), cytoplasm (No1)
   H2O + 1-acyl-sn-glycerol 3-phosphate (16:0) + 3.3347e-07 prot_P40025 => phosphate + 1-monoglyceride (16:0)  (cytoplasm)
   Genes: PHM8 [YER037W]

2539. lysoPA phosphatase (16:1), cytoplasm (No1)
   H2O + 1-acyl-sn-glycerol 3-phosphate (16:1) + 3.3347e-07 prot_P40025 => phosphate + 1-monoglyceride (16:1)  (cytoplasm)
   Genes: PHM8 [YER037W]

2540. lysoPA phosphatase (18:0), cytoplasm (No1)
   H2O + 1-acyl-sn-glycerol 3-phosphate (18:0) + 3.3347e-07 prot_P40025 => phosphate + 1-monoglyceride (18:0)  (cytoplasm)
   Genes: PHM8 [YER037W]

2541. lysoPA phosphatase (18:1), cytoplasm (No1)
   H2O + 1-acyl-sn-glycerol 3-phosphate (18:1) + 3.3347e-07 prot_P40025 => phosphate + 1-monoglyceride (18:1)  (cytoplasm)
   Genes: PHM8 [YER037W]

2542. draw_prot_P40086
   54.6579 prot_pool => prot_P40086  (cytoplasm)
   Genes: COX15 [YER141W]

2543. draw_prot_P40099
   24.0586 prot_pool => prot_P40099  (cytoplasm)
   Genes: FAU1 [YER183C]

2544. 5-formethyltetrahydrofolate cyclo-ligase (No1)
   5-formyltetrahydrofolic acid [mitochondrion] + ATP [mitochondrion] + 0.00027778 prot_P40099 [cytoplasm] => 5,10-methenyl-THF [mitochondrion] + ADP [mitochondrion] + phosphate [mitochondrion]
   Genes: FAU1 [YER183C]

2545. 5-formyltetrahydrofolate:10-formyltetrahydrofolate isomerase (No1)
   5-formyltetrahydrofolic acid + ATP + H2O + 0.00027778 prot_P40099 => 10-formyl-THF + ADP + H+ + phosphate  (cytoplasm)
   Genes: FAU1 [YER183C]

2546. L-tyrosine N-formyltransferase
   10-formyl-THF + L-tyrosine => H+ + N-formyl-L-tyrosine + THF  (cytoplasm)
   Genes: DIT1 [YDR403W]

2547. draw_prot_P40308
   73.6118 prot_pool => prot_P40308  (cytoplasm)
   Genes: TGL3 [YMR313C]

2548. draw_prot_P40345
   75.3924 prot_pool => prot_P40345  (cytoplasm)
   Genes: LRO1 [YNR008W]

2549. draw_prot_P40350
   38.3464 prot_pool => prot_P40350  (cytoplasm)
   Genes: ALG5 [YPL227C]

2550. draw_prot_P40351
   67.3842 prot_pool => prot_P40351  (cytoplasm)
   Genes: ALG8 [YOR067C]

2551. draw_prot_P40353
   61.0353 prot_pool => prot_P40353  (cytoplasm)
   Genes: ATF1 [YOR377W]

2552. draw_prot_P40360
   65.6095 prot_pool => prot_P40360  (cytoplasm)
   Genes: ARG2 [YJL071W]

2553. draw_prot_P40433
   93.4162 prot_pool => prot_P40433  (cytoplasm)
   Genes: PFK26 [YIL107C]

2554. draw_prot_P40459
   35.0319 prot_pool => prot_P40459  (cytoplasm)
   Genes: PAN6 [YIL145C]

2555. draw_prot_P40527
   130.217 prot_pool => prot_P40527  (cytoplasm)
   Genes: NEO1 [YIL048W]

2556. phosphatidyl-L-serine (1-16:0, 2-16:1) transport, ER membrane-Golgi membrane (No1)
   pmet_r_3813 [endoplasmic reticulum membrane] + 2.1786e-06 prot_P40527 [cytoplasm] => phosphatidyl-L-serine (1-16:0, 2-16:1) [Golgi membrane]
   Genes: NEO1 [YIL048W]

2557. phosphatidyl-L-serine (1-16:0, 2-16:1) transport, ER membrane-Golgi membrane (reversible) (arm)
   phosphatidyl-L-serine (1-16:0, 2-16:1) => pmet_r_3813_REV  (Golgi membrane)
   Genes: NEO1 [YIL048W] or DNF3 [YMR162C]

2558. phosphatidyl-L-serine (1-16:0, 2-16:1) transport, ER membrane-Golgi membrane (reversible) (No1)
   2.1786e-06 prot_P40527 [cytoplasm] + pmet_r_3813_REV [Golgi membrane] => phosphatidyl-L-serine (1-16:0, 2-16:1) [endoplasmic reticulum membrane]
   Genes: NEO1 [YIL048W]

2559. phosphatidyl-L-serine (1-16:0, 2-16:1) [endoplasmic reticulum membrane] SLIME rxn
   phosphatidyl-L-serine (1-16:0, 2-16:1) [endoplasmic reticulum membrane] => 0.733964 phosphatidyl-L-serine backbone [endoplasmic reticulum membrane] + 0.256429 C16:0 chain [cytoplasm] + 0.254413 C16:1 chain [cytoplasm]

2560. phosphatidyl-L-serine transport, ER membrane-cytoplasm
   phosphatidyl-L-serine backbone [endoplasmic reticulum membrane] => phosphatidyl-L-serine backbone [cytoplasm]

2561. phosphatidyl-L-serine transport, ER membrane-cytoplasm (reversible)
   phosphatidyl-L-serine backbone [cytoplasm] => phosphatidyl-L-serine backbone [endoplasmic reticulum membrane]

2562. phosphatidyl-L-serine (1-16:0, 2-16:1) transport, ER membrane-mitochondrial membrane
   phosphatidyl-L-serine (1-16:0, 2-16:1) [endoplasmic reticulum membrane] => phosphatidyl-L-serine (1-16:0, 2-16:1) [mitochondrial membrane]

2563. phosphatidyl-L-serine (1-16:0, 2-16:1) transport, ER membrane-mitochondrial membrane (reversible)
   phosphatidyl-L-serine (1-16:0, 2-16:1) [mitochondrial membrane] => phosphatidyl-L-serine (1-16:0, 2-16:1) [endoplasmic reticulum membrane]

2564. phosphatidyl-L-serine (1-16:0, 2-16:1) transport, ER membrane-vacuolar membrane
   phosphatidyl-L-serine (1-16:0, 2-16:1) [endoplasmic reticulum membrane] => phosphatidyl-L-serine (1-16:0, 2-16:1) [vacuolar membrane]

2565. phosphatidyl-L-serine (1-16:0, 2-16:1) transport, ER membrane-vacuolar membrane (reversible)
   phosphatidyl-L-serine (1-16:0, 2-16:1) [vacuolar membrane] => phosphatidyl-L-serine (1-16:0, 2-16:1) [endoplasmic reticulum membrane]

2566. phosphatidyl-L-serine (1-16:0, 2-16:1) transport, ER membrane-Golgi membrane (arm)
   phosphatidyl-L-serine (1-16:0, 2-16:1) => pmet_r_3813  (endoplasmic reticulum membrane)
   Genes: NEO1 [YIL048W] or DNF3 [YMR162C]

2567. phosphatidyl-L-serine (1-16:0, 2-16:1) transport, ER membrane-Golgi membrane (No2)
   pmet_r_3813 [endoplasmic reticulum membrane] + 2.1786e-06 prot_Q12674 [cytoplasm] => phosphatidyl-L-serine (1-16:0, 2-16:1) [Golgi membrane]
   Genes: DNF3 [YMR162C]

2568. phosphatidyl-L-serine (1-16:0, 2-16:1) transport, ER membrane-cell envelope (No1)
   phosphatidyl-L-serine (1-16:0, 2-16:1) [endoplasmic reticulum membrane] + 2.1786e-06 prot_P40527 [cytoplasm] => phosphatidyl-L-serine (1-16:0, 2-16:1) [cell envelope]
   Genes: NEO1 [YIL048W]

2569. phosphatidyl-L-serine (1-16:0, 2-16:1) transport, ER membrane-cell envelope (reversible) (No1)
   phosphatidyl-L-serine (1-16:0, 2-16:1) [cell envelope] + 2.1786e-06 prot_P40527 [cytoplasm] => phosphatidyl-L-serine (1-16:0, 2-16:1) [endoplasmic reticulum membrane]
   Genes: NEO1 [YIL048W]

2570. phosphatidyl-L-serine (1-16:0, 2-16:1) transport, ER membrane-Golgi membrane (reversible) (No2)
   2.1786e-06 prot_Q12674 [cytoplasm] + pmet_r_3813_REV [Golgi membrane] => phosphatidyl-L-serine (1-16:0, 2-16:1) [endoplasmic reticulum membrane]
   Genes: DNF3 [YMR162C]

2571. phosphatidyl-L-serine (1-16:1, 2-16:1) transport, ER membrane-Golgi membrane (No1)
   2.1786e-06 prot_P40527 [cytoplasm] + pmet_r_3814 [endoplasmic reticulum membrane] => phosphatidyl-L-serine (1-16:1, 2-16:1) [Golgi membrane]
   Genes: NEO1 [YIL048W]

2572. phosphatidyl-L-serine (1-16:1, 2-16:1) transport, ER membrane-Golgi membrane (reversible) (arm)
   phosphatidyl-L-serine (1-16:1, 2-16:1) => pmet_r_3814_REV  (Golgi membrane)
   Genes: NEO1 [YIL048W] or DNF3 [YMR162C]

2573. phosphatidyl-L-serine (1-16:1, 2-16:1) transport, ER membrane-Golgi membrane (reversible) (No1)
   2.1786e-06 prot_P40527 [cytoplasm] + pmet_r_3814_REV [Golgi membrane] => phosphatidyl-L-serine (1-16:1, 2-16:1) [endoplasmic reticulum membrane]
   Genes: NEO1 [YIL048W]

2574. phosphatidyl-L-serine (1-16:1, 2-16:1) [endoplasmic reticulum membrane] SLIME rxn
   phosphatidyl-L-serine (1-16:1, 2-16:1) [endoplasmic reticulum membrane] => 0.731948 phosphatidyl-L-serine backbone [endoplasmic reticulum membrane] + 0.508826 C16:1 chain [cytoplasm]

2575. phosphatidyl-L-serine (1-16:1, 2-16:1) transport, ER membrane-mitochondrial membrane
   phosphatidyl-L-serine (1-16:1, 2-16:1) [endoplasmic reticulum membrane] => phosphatidyl-L-serine (1-16:1, 2-16:1) [mitochondrial membrane]

2576. phosphatidyl-L-serine (1-16:1, 2-16:1) transport, ER membrane-mitochondrial membrane (reversible)
   phosphatidyl-L-serine (1-16:1, 2-16:1) [mitochondrial membrane] => phosphatidyl-L-serine (1-16:1, 2-16:1) [endoplasmic reticulum membrane]

2577. phosphatidyl-L-serine (1-16:1, 2-16:1) transport, ER membrane-vacuolar membrane
   phosphatidyl-L-serine (1-16:1, 2-16:1) [endoplasmic reticulum membrane] => phosphatidyl-L-serine (1-16:1, 2-16:1) [vacuolar membrane]

2578. phosphatidyl-L-serine (1-16:1, 2-16:1) transport, ER membrane-vacuolar membrane (reversible)
   phosphatidyl-L-serine (1-16:1, 2-16:1) [vacuolar membrane] => phosphatidyl-L-serine (1-16:1, 2-16:1) [endoplasmic reticulum membrane]

2579. phosphatidyl-L-serine (1-16:1, 2-16:1) transport, ER membrane-Golgi membrane (arm)
   phosphatidyl-L-serine (1-16:1, 2-16:1) => pmet_r_3814  (endoplasmic reticulum membrane)
   Genes: NEO1 [YIL048W] or DNF3 [YMR162C]

2580. phosphatidyl-L-serine (1-16:1, 2-16:1) transport, ER membrane-Golgi membrane (No2)
   2.1786e-06 prot_Q12674 [cytoplasm] + pmet_r_3814 [endoplasmic reticulum membrane] => phosphatidyl-L-serine (1-16:1, 2-16:1) [Golgi membrane]
   Genes: DNF3 [YMR162C]

2581. phosphatidyl-L-serine (1-16:1, 2-16:1) transport, ER membrane-cell envelope (No1)
   phosphatidyl-L-serine (1-16:1, 2-16:1) [endoplasmic reticulum membrane] + 2.1786e-06 prot_P40527 [cytoplasm] => phosphatidyl-L-serine (1-16:1, 2-16:1) [cell envelope]
   Genes: NEO1 [YIL048W]

2582. phosphatidyl-L-serine (1-16:1, 2-16:1) transport, ER membrane-cell envelope (reversible) (No1)
   phosphatidyl-L-serine (1-16:1, 2-16:1) [cell envelope] + 2.1786e-06 prot_P40527 [cytoplasm] => phosphatidyl-L-serine (1-16:1, 2-16:1) [endoplasmic reticulum membrane]
   Genes: NEO1 [YIL048W]

2583. phosphatidyl-L-serine (1-16:1, 2-16:1) transport, ER membrane-Golgi membrane (reversible) (No2)
   2.1786e-06 prot_Q12674 [cytoplasm] + pmet_r_3814_REV [Golgi membrane] => phosphatidyl-L-serine (1-16:1, 2-16:1) [endoplasmic reticulum membrane]
   Genes: DNF3 [YMR162C]

2584. phosphatidyl-L-serine (1-18:0, 2-16:1) transport, ER membrane-Golgi membrane (No1)
   2.1786e-06 prot_P40527 [cytoplasm] + pmet_r_3815 [endoplasmic reticulum membrane] => phosphatidyl-L-serine (1-18:0, 2-16:1) [Golgi membrane]
   Genes: NEO1 [YIL048W]

2585. phosphatidyl-L-serine (1-18:0, 2-16:1) transport, ER membrane-Golgi membrane (reversible) (arm)
   phosphatidyl-L-serine (1-18:0, 2-16:1) => pmet_r_3815_REV  (Golgi membrane)
   Genes: NEO1 [YIL048W] or DNF3 [YMR162C]

2586. phosphatidyl-L-serine (1-18:0, 2-16:1) transport, ER membrane-Golgi membrane (reversible) (No1)
   2.1786e-06 prot_P40527 [cytoplasm] + pmet_r_3815_REV [Golgi membrane] => phosphatidyl-L-serine (1-18:0, 2-16:1) [endoplasmic reticulum membrane]
   Genes: NEO1 [YIL048W]

2587. phosphatidyl-L-serine (1-18:0, 2-16:1) [endoplasmic reticulum membrane] SLIME rxn
   phosphatidyl-L-serine (1-18:0, 2-16:1) [endoplasmic reticulum membrane] => 0.762018 phosphatidyl-L-serine backbone [endoplasmic reticulum membrane] + 0.254413 C16:1 chain [cytoplasm] + 0.284483 C18:0 chain [cytoplasm]

2588. phosphatidyl-L-serine (1-18:0, 2-16:1) transport, ER membrane-mitochondrial membrane
   phosphatidyl-L-serine (1-18:0, 2-16:1) [endoplasmic reticulum membrane] => phosphatidyl-L-serine (1-18:0, 2-16:1) [mitochondrial membrane]

2589. phosphatidyl-L-serine (1-18:0, 2-16:1) transport, ER membrane-mitochondrial membrane (reversible)
   phosphatidyl-L-serine (1-18:0, 2-16:1) [mitochondrial membrane] => phosphatidyl-L-serine (1-18:0, 2-16:1) [endoplasmic reticulum membrane]

2590. phosphatidyl-L-serine (1-18:0, 2-16:1) transport, ER membrane-vacuolar membrane
   phosphatidyl-L-serine (1-18:0, 2-16:1) [endoplasmic reticulum membrane] => phosphatidyl-L-serine (1-18:0, 2-16:1) [vacuolar membrane]

2591. phosphatidyl-L-serine (1-18:0, 2-16:1) transport, ER membrane-vacuolar membrane (reversible)
   phosphatidyl-L-serine (1-18:0, 2-16:1) [vacuolar membrane] => phosphatidyl-L-serine (1-18:0, 2-16:1) [endoplasmic reticulum membrane]

2592. phosphatidyl-L-serine (1-18:0, 2-16:1) transport, ER membrane-Golgi membrane (arm)
   phosphatidyl-L-serine (1-18:0, 2-16:1) => pmet_r_3815  (endoplasmic reticulum membrane)
   Genes: NEO1 [YIL048W] or DNF3 [YMR162C]

2593. phosphatidyl-L-serine (1-18:0, 2-16:1) transport, ER membrane-Golgi membrane (No2)
   2.1786e-06 prot_Q12674 [cytoplasm] + pmet_r_3815 [endoplasmic reticulum membrane] => phosphatidyl-L-serine (1-18:0, 2-16:1) [Golgi membrane]
   Genes: DNF3 [YMR162C]

2594. phosphatidyl-L-serine (1-18:0, 2-16:1) transport, ER membrane-cell envelope (No1)
   phosphatidyl-L-serine (1-18:0, 2-16:1) [endoplasmic reticulum membrane] + 2.1786e-06 prot_P40527 [cytoplasm] => phosphatidyl-L-serine (1-18:0, 2-16:1) [cell envelope]
   Genes: NEO1 [YIL048W]

2595. phosphatidyl-L-serine (1-18:0, 2-16:1) transport, ER membrane-cell envelope (reversible) (No1)
   phosphatidyl-L-serine (1-18:0, 2-16:1) [cell envelope] + 2.1786e-06 prot_P40527 [cytoplasm] => phosphatidyl-L-serine (1-18:0, 2-16:1) [endoplasmic reticulum membrane]
   Genes: NEO1 [YIL048W]

2596. phosphatidyl-L-serine (1-18:0, 2-16:1) transport, ER membrane-Golgi membrane (reversible) (No2)
   2.1786e-06 prot_Q12674 [cytoplasm] + pmet_r_3815_REV [Golgi membrane] => phosphatidyl-L-serine (1-18:0, 2-16:1) [endoplasmic reticulum membrane]
   Genes: DNF3 [YMR162C]

2597. phosphatidyl-L-serine (1-18:1, 2-16:1) transport, ER membrane-Golgi membrane (No1)
   2.1786e-06 prot_P40527 [cytoplasm] + pmet_r_3816 [endoplasmic reticulum membrane] => phosphatidyl-L-serine (1-18:1, 2-16:1) [Golgi membrane]
   Genes: NEO1 [YIL048W]

2598. phosphatidyl-L-serine (1-18:1, 2-16:1) transport, ER membrane-Golgi membrane (reversible) (arm)
   phosphatidyl-L-serine (1-18:1, 2-16:1) => pmet_r_3816_REV  (Golgi membrane)
   Genes: NEO1 [YIL048W] or DNF3 [YMR162C]

2599. phosphatidyl-L-serine (1-18:1, 2-16:1) transport, ER membrane-Golgi membrane (reversible) (No1)
   2.1786e-06 prot_P40527 [cytoplasm] + pmet_r_3816_REV [Golgi membrane] => phosphatidyl-L-serine (1-18:1, 2-16:1) [endoplasmic reticulum membrane]
   Genes: NEO1 [YIL048W]

2600. phosphatidyl-L-serine (1-18:1, 2-16:1) [endoplasmic reticulum membrane] SLIME rxn
   phosphatidyl-L-serine (1-18:1, 2-16:1) [endoplasmic reticulum membrane] => 0.760002 phosphatidyl-L-serine backbone [endoplasmic reticulum membrane] + 0.254413 C16:1 chain [cytoplasm] + 0.282467 C18:1 chain [cytoplasm]

2601. phosphatidyl-L-serine (1-18:1, 2-16:1) transport, ER membrane-mitochondrial membrane
   phosphatidyl-L-serine (1-18:1, 2-16:1) [endoplasmic reticulum membrane] => phosphatidyl-L-serine (1-18:1, 2-16:1) [mitochondrial membrane]

2602. phosphatidyl-L-serine (1-18:1, 2-16:1) transport, ER membrane-mitochondrial membrane (reversible)
   phosphatidyl-L-serine (1-18:1, 2-16:1) [mitochondrial membrane] => phosphatidyl-L-serine (1-18:1, 2-16:1) [endoplasmic reticulum membrane]

2603. phosphatidyl-L-serine (1-18:1, 2-16:1) transport, ER membrane-vacuolar membrane
   phosphatidyl-L-serine (1-18:1, 2-16:1) [endoplasmic reticulum membrane] => phosphatidyl-L-serine (1-18:1, 2-16:1) [vacuolar membrane]

2604. phosphatidyl-L-serine (1-18:1, 2-16:1) transport, ER membrane-vacuolar membrane (reversible)
   phosphatidyl-L-serine (1-18:1, 2-16:1) [vacuolar membrane] => phosphatidyl-L-serine (1-18:1, 2-16:1) [endoplasmic reticulum membrane]

2605. phosphatidyl-L-serine (1-18:1, 2-16:1) transport, ER membrane-Golgi membrane (arm)
   phosphatidyl-L-serine (1-18:1, 2-16:1) => pmet_r_3816  (endoplasmic reticulum membrane)
   Genes: NEO1 [YIL048W] or DNF3 [YMR162C]

2606. phosphatidyl-L-serine (1-18:1, 2-16:1) transport, ER membrane-Golgi membrane (No2)
   2.1786e-06 prot_Q12674 [cytoplasm] + pmet_r_3816 [endoplasmic reticulum membrane] => phosphatidyl-L-serine (1-18:1, 2-16:1) [Golgi membrane]
   Genes: DNF3 [YMR162C]

2607. phosphatidyl-L-serine (1-18:1, 2-16:1) transport, ER membrane-cell envelope (No1)
   phosphatidyl-L-serine (1-18:1, 2-16:1) [endoplasmic reticulum membrane] + 2.1786e-06 prot_P40527 [cytoplasm] => phosphatidyl-L-serine (1-18:1, 2-16:1) [cell envelope]
   Genes: NEO1 [YIL048W]

2608. phosphatidyl-L-serine (1-18:1, 2-16:1) transport, ER membrane-cell envelope (reversible) (No1)
   phosphatidyl-L-serine (1-18:1, 2-16:1) [cell envelope] + 2.1786e-06 prot_P40527 [cytoplasm] => phosphatidyl-L-serine (1-18:1, 2-16:1) [endoplasmic reticulum membrane]
   Genes: NEO1 [YIL048W]

2609. phosphatidyl-L-serine (1-18:1, 2-16:1) transport, ER membrane-Golgi membrane (reversible) (No2)
   2.1786e-06 prot_Q12674 [cytoplasm] + pmet_r_3816_REV [Golgi membrane] => phosphatidyl-L-serine (1-18:1, 2-16:1) [endoplasmic reticulum membrane]
   Genes: DNF3 [YMR162C]

2610. phosphatidyl-L-serine (1-16:0, 2-18:1) transport, ER membrane-Golgi membrane (No1)
   2.1786e-06 prot_P40527 [cytoplasm] + pmet_r_3817 [endoplasmic reticulum membrane] => phosphatidyl-L-serine (1-16:0, 2-18:1) [Golgi membrane]
   Genes: NEO1 [YIL048W]

2611. phosphatidyl-L-serine (1-16:0, 2-18:1) transport, ER membrane-Golgi membrane (reversible) (arm)
   phosphatidyl-L-serine (1-16:0, 2-18:1) => pmet_r_3817_REV  (Golgi membrane)
   Genes: NEO1 [YIL048W] or DNF3 [YMR162C]

2612. phosphatidyl-L-serine (1-16:0, 2-18:1) transport, ER membrane-Golgi membrane (reversible) (No1)
   2.1786e-06 prot_P40527 [cytoplasm] + pmet_r_3817_REV [Golgi membrane] => phosphatidyl-L-serine (1-16:0, 2-18:1) [endoplasmic reticulum membrane]
   Genes: NEO1 [YIL048W]

2613. phosphatidyl-L-serine (1-16:0, 2-18:1) [endoplasmic reticulum membrane] SLIME rxn
   phosphatidyl-L-serine (1-16:0, 2-18:1) [endoplasmic reticulum membrane] => 0.762018 phosphatidyl-L-serine backbone [endoplasmic reticulum membrane] + 0.256429 C16:0 chain [cytoplasm] + 0.282467 C18:1 chain [cytoplasm]

2614. phosphatidyl-L-serine (1-16:0, 2-18:1) transport, ER membrane-mitochondrial membrane
   phosphatidyl-L-serine (1-16:0, 2-18:1) [endoplasmic reticulum membrane] => phosphatidyl-L-serine (1-16:0, 2-18:1) [mitochondrial membrane]

2615. phosphatidyl-L-serine (1-16:0, 2-18:1) transport, ER membrane-mitochondrial membrane (reversible)
   phosphatidyl-L-serine (1-16:0, 2-18:1) [mitochondrial membrane] => phosphatidyl-L-serine (1-16:0, 2-18:1) [endoplasmic reticulum membrane]

2616. phosphatidyl-L-serine (1-16:0, 2-18:1) transport, ER membrane-vacuolar membrane
   phosphatidyl-L-serine (1-16:0, 2-18:1) [endoplasmic reticulum membrane] => phosphatidyl-L-serine (1-16:0, 2-18:1) [vacuolar membrane]

2617. phosphatidyl-L-serine (1-16:0, 2-18:1) transport, ER membrane-vacuolar membrane (reversible)
   phosphatidyl-L-serine (1-16:0, 2-18:1) [vacuolar membrane] => phosphatidyl-L-serine (1-16:0, 2-18:1) [endoplasmic reticulum membrane]

2618. phosphatidyl-L-serine (1-16:0, 2-18:1) transport, ER membrane-Golgi membrane (arm)
   phosphatidyl-L-serine (1-16:0, 2-18:1) => pmet_r_3817  (endoplasmic reticulum membrane)
   Genes: NEO1 [YIL048W] or DNF3 [YMR162C]

2619. phosphatidyl-L-serine (1-16:0, 2-18:1) transport, ER membrane-Golgi membrane (No2)
   2.1786e-06 prot_Q12674 [cytoplasm] + pmet_r_3817 [endoplasmic reticulum membrane] => phosphatidyl-L-serine (1-16:0, 2-18:1) [Golgi membrane]
   Genes: DNF3 [YMR162C]

2620. phosphatidyl-L-serine (1-16:0, 2-18:1) transport, ER membrane-cell envelope (No1)
   phosphatidyl-L-serine (1-16:0, 2-18:1) [endoplasmic reticulum membrane] + 2.1786e-06 prot_P40527 [cytoplasm] => phosphatidyl-L-serine (1-16:0, 2-18:1) [cell envelope]
   Genes: NEO1 [YIL048W]

2621. phosphatidyl-L-serine (1-16:0, 2-18:1) transport, ER membrane-cell envelope (reversible) (No1)
   phosphatidyl-L-serine (1-16:0, 2-18:1) [cell envelope] + 2.1786e-06 prot_P40527 [cytoplasm] => phosphatidyl-L-serine (1-16:0, 2-18:1) [endoplasmic reticulum membrane]
   Genes: NEO1 [YIL048W]

2622. phosphatidyl-L-serine (1-16:0, 2-18:1) transport, ER membrane-Golgi membrane (reversible) (No2)
   2.1786e-06 prot_Q12674 [cytoplasm] + pmet_r_3817_REV [Golgi membrane] => phosphatidyl-L-serine (1-16:0, 2-18:1) [endoplasmic reticulum membrane]
   Genes: DNF3 [YMR162C]

2623. phosphatidyl-L-serine (1-16:1, 2-18:1) transport, ER membrane-Golgi membrane (No1)
   2.1786e-06 prot_P40527 [cytoplasm] + pmet_r_3818 [endoplasmic reticulum membrane] => phosphatidyl-L-serine (1-16:1, 2-18:1) [Golgi membrane]
   Genes: NEO1 [YIL048W]

2624. phosphatidyl-L-serine (1-16:1, 2-18:1) transport, ER membrane-Golgi membrane (reversible) (arm)
   phosphatidyl-L-serine (1-16:1, 2-18:1) => pmet_r_3818_REV  (Golgi membrane)
   Genes: NEO1 [YIL048W] or DNF3 [YMR162C]

2625. phosphatidyl-L-serine (1-16:1, 2-18:1) transport, ER membrane-Golgi membrane (reversible) (No1)
   2.1786e-06 prot_P40527 [cytoplasm] + pmet_r_3818_REV [Golgi membrane] => phosphatidyl-L-serine (1-16:1, 2-18:1) [endoplasmic reticulum membrane]
   Genes: NEO1 [YIL048W]

2626. phosphatidyl-L-serine (1-16:1, 2-18:1) [endoplasmic reticulum membrane] SLIME rxn
   phosphatidyl-L-serine (1-16:1, 2-18:1) [endoplasmic reticulum membrane] => 0.760002 phosphatidyl-L-serine backbone [endoplasmic reticulum membrane] + 0.254413 C16:1 chain [cytoplasm] + 0.282467 C18:1 chain [cytoplasm]

2627. phosphatidyl-L-serine (1-16:1, 2-18:1) transport, ER membrane-mitochondrial membrane
   phosphatidyl-L-serine (1-16:1, 2-18:1) [endoplasmic reticulum membrane] => phosphatidyl-L-serine (1-16:1, 2-18:1) [mitochondrial membrane]

2628. phosphatidyl-L-serine (1-16:1, 2-18:1) transport, ER membrane-mitochondrial membrane (reversible)
   phosphatidyl-L-serine (1-16:1, 2-18:1) [mitochondrial membrane] => phosphatidyl-L-serine (1-16:1, 2-18:1) [endoplasmic reticulum membrane]